One subsystem of Microcystis_aeruginosa_PCC_7941_net_KBase_model (jackmeersman/ComputationalBiologyResearch), a genome-scale metabolic model of Microcystis aeruginosa PCC 7941: 7 reactions and 6 genes.
The model file names no subsystems; reactions are grouped by the subsystem or pathway that their identifiers have in BiGG, VMH, KEGG or MetaCyc, so a group may be only a fragment of its pathway.

reaction | equation | compartment | EC | gene rule | PMID
glycine oxidase | Glycine → 3 H+ + Iminoglycine | cytosol_0 | 1.4.3.19 | kb|g.26112.CDS.4966 | -
Thiamin hydrolase | H2O + Thiamin → H+ + Toxopyrimidine + 4-Methyl-5--2-hydroxyethyl-thiazole | cytosol_0 | 3.5.99.2 | kb|g.26112.CDS.2358 | -
ATP:4-amino-5-hydroxymethyl-2-methylpyrimidine 5-phosphotransferase | ATP + Toxopyrimidine ⇌ ADP + H+ + 4-Amino-5-phosphomethyl-2-methylpyrimidine | cytosol_0 | 2.7.1.49 | kb|g.26112.CDS.3494 | -
ATP:4-amino-2-methyl-5-phosphomethylpyrimidine phosphotransferase | ATP + H+ + 4-Amino-5-phosphomethyl-2-methylpyrimidine ⇌ ADP + 4-Amino-2-methyl-5-diphosphomethylpyrimidine | cytosol_0 | 2.7.4.7 | kb|g.26112.CDS.3494 | -
2 methyl 4 amino 5 hydroxymethylpyrimidine diphosphate 4 methyl 5 2 phosphoethyl thiazole 2 methyl 4 aminopyridine 5 methenyltransferase | 4-Methyl-5--2-phosphoethyl-thiazole + 4-Amino-2-methyl-5-diphosphomethylpyrimidine ⇌ PPi + Thiamine phosphate | cytosol_0 | 2.5.1.3 | kb|g.26112.CDS.1269 | -
ATP:thiamin-phosphate phosphotransferase | ATP + H+ + Thiamine phosphate ⇌ ADP + TPP | cytosol_0 | 2.7.4.16 | kb|g.26112.CDS.1036 | -
1-Deoxy-D-xylulose-5-phosphate pyruvate-lyase (carboxylating) | Pyruvate + H+ + Glyceraldehyde3-phosphate → CO2 + 1-deoxy-D-xylulose5-phosphate | cytosol_0 | 2.2.1.7 | kb|g.26112.CDS.3275 | -

Genes: kb|g.26112.CDS.1269, kb|g.26112.CDS.3494, kb|g.26112.CDS.4966, kb|g.26112.CDS.2358, kb|g.26112.CDS.3275, kb|g.26112.CDS.1036

Subsystem: Thiamine metabolism